One subsystem of filtered-Reactions.tbl (DriesClose/Validation-PaRMMoSaHN), a genome-scale metabolic model of an organism or community that the file does not name: 15 reactions and 5 genes.

1. Adenosine:phosphate alpha-D-ribosyltransferase, EC 2.4.2.1
   Phosphate + Adenosine <=> Adenine + Ribose 1-phosphate  (cytosol)
   Genes: EGBHEG_10585 or EGBHEG_10700 or EGBHEG_16100

2. AMP:diphosphate phospho-D-ribosyltransferase, EC 2.4.2.7
   PRPP + Adenine => PPi + H+ + AMP  (cytosol)
   Genes: EGBHEG_21595

3. Deoxyadenosine:orthophosphate ribosyltransferase, EC 2.4.2.1
   Phosphate + Deoxyadenosine <=> Adenine + deoxyribose-1-phosphate  (cytosol)
   Genes: EGBHEG_10585 or EGBHEG_10700 or EGBHEG_16100

4. Deoxyguanosine:orthophosphate ribosyltransferase, EC 2.4.2.1
   Phosphate + Deoxyguanosine <=> Guanine + deoxyribose-1-phosphate  (cytosol)
   Genes: EGBHEG_10585 or EGBHEG_10700 or EGBHEG_16100

5. GMP:diphosphate 5-phospho-alpha-D-ribosyltransferase, EC 2.4.2.22
   PRPP + Guanine => PPi + H+ + GMP  (cytosol)
   Genes: EGBHEG_03315 or EGBHEG_21595

6. guanosine:phosphate alpha-D-ribosyltransferase, EC 2.4.2.1
   Phosphate + Guanosine <=> Ribose 1-phosphate + Guanine  (cytosol)
   Genes: EGBHEG_10585 or EGBHEG_10700 or EGBHEG_16100

7. inosine:phosphate alpha-D-ribosyltransferase, EC 2.4.2.1
   Phosphate + Inosine <=> Ribose 1-phosphate + HYXN  (cytosol)
   Genes: EGBHEG_10585 or EGBHEG_10700 or EGBHEG_16100

8. Deoxyinosine:orthophosphate ribosyltransferase, EC 2.4.2.1
   Phosphate + Deoxyinosine <=> HYXN + deoxyribose-1-phosphate  (cytosol)
   Genes: EGBHEG_10585 or EGBHEG_10700 or EGBHEG_16100

9. deoxyuridine:orthophosphate 2-deoxy-D-ribosyltransferase, EC 2.4.2.1
   Phosphate + Deoxyuridine <=> Uracil + deoxyribose-1-phosphate  (cytosol)
   Genes: EGBHEG_10585 or EGBHEG_10700 or EGBHEG_16100

10. purine-nucleoside:phosphate ribosyltransferase, EC 2.4.2.1
   Phosphate + Nebularine <=> Ribose 1-phosphate + Purine  (cytosol)
   Genes: EGBHEG_10585 or EGBHEG_10700 or EGBHEG_16100

11. N-Ribosylnicotinamide:orthophosphate ribosyltransferase, EC 2.4.2.1
   Phosphate + N-Ribosylnicotinamide => H+ + Ribose 1-phosphate + Nicotinamide  (cytosol)
   Genes: EGBHEG_10585 or EGBHEG_10700 or EGBHEG_16100

12. Nicotinate D-ribonucleoside:orthophosphate ribosyltransferase, EC 2.4.2.1
   Phosphate + Nicotinate D-ribonucleoside => H+ + Ribose 1-phosphate + Niacin  (cytosol)
   Genes: EGBHEG_10585 or EGBHEG_10700 or EGBHEG_16100

13. Xanthosine:orthophosphate ribosyltransferase, EC 2.4.2.1
   Phosphate + Xanthosine => Ribose 1-phosphate + XAN  (cytosol)
   Genes: EGBHEG_10585 or EGBHEG_10700 or EGBHEG_16100

14. 1-(5'-Phosphoribosyl)-5-amino-4-imidazolecarboxamide:pyrophosphate phosphoribosyltransferase, EC 2.4.2.7
   PRPP + 5-Amino-4-imidazolecarboxyamide => PPi + H+ + AICAR  (cytosol)
   Genes: EGBHEG_21595

15. adenine phosphoribosyltransferase, EC 2.4.2.7
   PPi + H+ + AICAR <=> PRPP + C04051  (cytosol)
   Genes: EGBHEG_21595

Genes: EGBHEG_21595, EGBHEG_03315, EGBHEG_10585, EGBHEG_10700, EGBHEG_16100

Subsystem: adenine and adenosine salvage I